Exchange/demand reactions in Homo sapiens (part 4 of 4)
Subsystem of ecModel (SysBioChalmers/EnzymeConstrained_humanModels), a genome-scale metabolic model of Homo sapiens. It holds 1320 reactions and 9 genes.

1054. Exchange of 1-Docosapentenoylglycerophosphocholine (Delta 7, 10, 13, 16, 19), Sn1-Lpc (22:5)-W3 (reversible)
   1-Docosapentenoylglycerophosphocholine (Delta 7, 10, 13, 16, 19), Sn1-Lpc (22:5)-W3 [boundary] → 1-Docosapentenoylglycerophosphocholine (Delta 7, 10, 13, 16, 19), Sn1-Lpc (22:5)-W3 [extracellular]

1055. Exchange of 1-Docosapentenoylglycerophosphocholine (Delta 4, 7, 10, 13, 16), Sn1-Lpc (22:5)-W6
   1-Docosapentenoylglycerophosphocholine (Delta 4, 7, 10, 13, 16), Sn1-Lpc (22:5)-W6 [extracellular] → 1-Docosapentenoylglycerophosphocholine (Delta 4, 7, 10, 13, 16), Sn1-Lpc (22:5)-W6 [boundary]

1056. Exchange of 1-Docosapentenoylglycerophosphocholine (Delta 4, 7, 10, 13, 16), Sn1-Lpc (22:5)-W6 (reversible)
   1-Docosapentenoylglycerophosphocholine (Delta 4, 7, 10, 13, 16), Sn1-Lpc (22:5)-W6 [boundary] → 1-Docosapentenoylglycerophosphocholine (Delta 4, 7, 10, 13, 16), Sn1-Lpc (22:5)-W6 [extracellular]

1057. Exchange of 1-Docosahexenoylglycerophosphocholine (Delta 4, 7, 10, 13, 16, 19), Sn1-Lpc (22:6)
   1-Docosahexenoylglycerophosphocholine (Delta 4, 7, 10, 13, 16, 19), Sn1-Lpc (22:6) [extracellular] → 1-Docosahexenoylglycerophosphocholine (Delta 4, 7, 10, 13, 16, 19), Sn1-Lpc (22:6) [boundary]

1058. Exchange of 1-Docosahexenoylglycerophosphocholine (Delta 4, 7, 10, 13, 16, 19), Sn1-Lpc (22:6) (reversible)
   1-Docosahexenoylglycerophosphocholine (Delta 4, 7, 10, 13, 16, 19), Sn1-Lpc (22:6) [boundary] → 1-Docosahexenoylglycerophosphocholine (Delta 4, 7, 10, 13, 16, 19), Sn1-Lpc (22:6) [extracellular]

1059. Exchange of 1-Lignocericylglycerophosphocholine (24:0), Lysopc A C24
   1-Lignocericylglycerophosphocholine (24:0), Lysopc A C24 [extracellular] → 1-Lignocericylglycerophosphocholine (24:0), Lysopc A C24 [boundary]

1060. Exchange of 1-Lignocericylglycerophosphocholine (24:0), Lysopc A C24 (reversible)
   1-Lignocericylglycerophosphocholine (24:0), Lysopc A C24 [boundary] → 1-Lignocericylglycerophosphocholine (24:0), Lysopc A C24 [extracellular]

1061. Exchange of 1-Oleoylglycerophosphocholine (Delta 9)
   1-Oleoylglycerophosphocholine (Delta 9) [extracellular] → 1-Oleoylglycerophosphocholine (Delta 9) [boundary]

1062. Exchange of 1-Oleoylglycerophosphocholine (Delta 9) (reversible)
   1-Oleoylglycerophosphocholine (Delta 9) [boundary] → 1-Oleoylglycerophosphocholine (Delta 9) [extracellular]

1063. Exchange of 1-Palmitoylglycerophosphocholine
   1-Palmitoylglycerophosphocholine [extracellular] → 1-Palmitoylglycerophosphocholine [boundary]

1064. Exchange of 1-Palmitoylglycerophosphocholine (reversible)
   1-Palmitoylglycerophosphocholine [boundary] → 1-Palmitoylglycerophosphocholine [extracellular]

1065. Exchange of 1-Palmitoleoylglycerophosphocholine (Delta 9)
   1-Palmitoleoylglycerophosphocholine (Delta 9) [extracellular] → 1-Palmitoleoylglycerophosphocholine (Delta 9) [boundary]

1066. Exchange of 1-Palmitoleoylglycerophosphocholine (Delta 9) (reversible)
   1-Palmitoleoylglycerophosphocholine (Delta 9) [boundary] → 1-Palmitoleoylglycerophosphocholine (Delta 9) [extracellular]

1067. Exchange of 1-Stearoylglycerophosphocholine
   1-Stearoylglycerophosphocholine [extracellular] → 1-Stearoylglycerophosphocholine [boundary]

1068. Exchange of 1-Stearoylglycerophosphocholine (reversible)
   1-Stearoylglycerophosphocholine [boundary] → 1-Stearoylglycerophosphocholine [extracellular]

1069. Exchange of Erythro-5-Hydroxy-L-Lysinium
   L-hydroxylysine [extracellular] → L-hydroxylysine [boundary]

1070. Exchange of Erythro-5-Hydroxy-L-Lysinium (reversible)
   L-hydroxylysine [boundary] → L-hydroxylysine [extracellular]

1071. Exchange of 1-Didecanoylglycerophosphoethanolamine (C12:0 Pe)
   1-Didecanoylglycerophosphoethanolamine (C12:0 Pe) [extracellular] → 1-Didecanoylglycerophosphoethanolamine (C12:0 Pe) [boundary]

1072. Exchange of 1-Didecanoylglycerophosphoethanolamine (C12:0 Pe) (reversible)
   1-Didecanoylglycerophosphoethanolamine (C12:0 Pe) [boundary] → 1-Didecanoylglycerophosphoethanolamine (C12:0 Pe) [extracellular]

1073. Exchange of 1-Tridecanoylglycerophosphoethanolamine (C13:0 Pe)
   1-Tridecanoylglycerophosphoethanolamine (C13:0 Pe) [extracellular] → 1-Tridecanoylglycerophosphoethanolamine (C13:0 Pe) [boundary]

1074. Exchange of 1-Tridecanoylglycerophosphoethanolamine (C13:0 Pe) (reversible)
   1-Tridecanoylglycerophosphoethanolamine (C13:0 Pe) [boundary] → 1-Tridecanoylglycerophosphoethanolamine (C13:0 Pe) [extracellular]

1075. Exchange of 1-Myristoylglycerophosphoethanolamine (C14:0 Pe)
   1-Myristoylglycerophosphoethanolamine (C14:0 Pe) [extracellular] → 1-Myristoylglycerophosphoethanolamine (C14:0 Pe) [boundary]

1076. Exchange of 1-Myristoylglycerophosphoethanolamine (C14:0 Pe) (reversible)
   1-Myristoylglycerophosphoethanolamine (C14:0 Pe) [boundary] → 1-Myristoylglycerophosphoethanolamine (C14:0 Pe) [extracellular]

1077. Exchange of 1-Pentadecanoylglycerophosphoethanolamine (C15:0 Pe)
   1-Pentadecanoylglycerophosphoethanolamine (C15:0 Pe) [extracellular] → 1-Pentadecanoylglycerophosphoethanolamine (C15:0 Pe) [boundary]

1078. Exchange of 1-Pentadecanoylglycerophosphoethanolamine (C15:0 Pe) (reversible)
   1-Pentadecanoylglycerophosphoethanolamine (C15:0 Pe) [boundary] → 1-Pentadecanoylglycerophosphoethanolamine (C15:0 Pe) [extracellular]

1079. Exchange of 1-Hexadecenoylglycerophosphoethanolamine (C16:1 Pe, Delta 9)
   1-Hexadecenoylglycerophosphoethanolamine (C16:1 Pe, Delta 9) [extracellular] → 1-Hexadecenoylglycerophosphoethanolamine (C16:1 Pe, Delta 9) [boundary]

1080. Exchange of 1-Hexadecenoylglycerophosphoethanolamine (C16:1 Pe, Delta 9) (reversible)
   1-Hexadecenoylglycerophosphoethanolamine (C16:1 Pe, Delta 9) [boundary] → 1-Hexadecenoylglycerophosphoethanolamine (C16:1 Pe, Delta 9) [extracellular]

1081. Exchange of 1-Heptadecanoylglycerophosphoethanolamine (C17:0 Pe)
   1-Heptadecanoylglycerophosphoethanolamine (C17:0 Pe) [extracellular] → 1-Heptadecanoylglycerophosphoethanolamine (C17:0 Pe) [boundary]

1082. Exchange of 1-Heptadecanoylglycerophosphoethanolamine (C17:0 Pe) (reversible)
   1-Heptadecanoylglycerophosphoethanolamine (C17:0 Pe) [boundary] → 1-Heptadecanoylglycerophosphoethanolamine (C17:0 Pe) [extracellular]

1083. Exchange of 1-Eicosatrienoylglycerophosphoethanolamine (Delta 11, 14, 17), Lpe (20:3)
   1-Eicosatrienoylglycerophosphoethanolamine (Delta 11, 14, 17), Lpe (20:3) [extracellular] → 1-Eicosatrienoylglycerophosphoethanolamine (Delta 11, 14, 17), Lpe (20:3) [boundary]

1084. Exchange of 1-Eicosatrienoylglycerophosphoethanolamine (Delta 11, 14, 17), Lpe (20:3) (reversible)
   1-Eicosatrienoylglycerophosphoethanolamine (Delta 11, 14, 17), Lpe (20:3) [boundary] → 1-Eicosatrienoylglycerophosphoethanolamine (Delta 11, 14, 17), Lpe (20:3) [extracellular]

1085. Exchange of 1-Docosatetraenoyglycerophosphoethanolamine (22:4, Delta 7, 10, 13, 16)
   1-Docosatetraenoyglycerophosphoethanolamine (22:4, Delta 7, 10, 13, 16) [extracellular] → 1-Docosatetraenoyglycerophosphoethanolamine (22:4, Delta 7, 10, 13, 16) [boundary]

1086. Exchange of 1-Docosatetraenoyglycerophosphoethanolamine (22:4, Delta 7, 10, 13, 16) (reversible)
   1-Docosatetraenoyglycerophosphoethanolamine (22:4, Delta 7, 10, 13, 16) [boundary] → 1-Docosatetraenoyglycerophosphoethanolamine (22:4, Delta 7, 10, 13, 16) [extracellular]

1087. Exchange of 1-Docosahexenoylglyceroethanolamine (Delta 4, 7, 10, 13, 16, 19), Lpe (22:6)
   1-Docosahexenoylglyceroethanolamine (Delta 4, 7, 10, 13, 16, 19), Lpe (22:6) [extracellular] → 1-Docosahexenoylglyceroethanolamine (Delta 4, 7, 10, 13, 16, 19), Lpe (22:6) [boundary]

1088. Exchange of 1-Docosahexenoylglyceroethanolamine (Delta 4, 7, 10, 13, 16, 19), Lpe (22:6) (reversible)
   1-Docosahexenoylglyceroethanolamine (Delta 4, 7, 10, 13, 16, 19), Lpe (22:6) [boundary] → 1-Docosahexenoylglyceroethanolamine (Delta 4, 7, 10, 13, 16, 19), Lpe (22:6) [extracellular]

1089. Exchange of 2-Linoleoylglycerophosphoethanolamine
   2-Linoleoylglycerophosphoethanolamine [extracellular] → 2-Linoleoylglycerophosphoethanolamine [boundary]

1090. Exchange of 2-Linoleoylglycerophosphoethanolamine (reversible)
   2-Linoleoylglycerophosphoethanolamine [boundary] → 2-Linoleoylglycerophosphoethanolamine [extracellular]

1091. Exchange of 1-Arachidonoyl-Sn-Glycero-3-Phosphoethanolamine
   1-Arachidonoyl-Sn-Glycero-3-Phosphoethanolamine [extracellular] → 1-Arachidonoyl-Sn-Glycero-3-Phosphoethanolamine [boundary]

1092. Exchange of 1-Arachidonoyl-Sn-Glycero-3-Phosphoethanolamine (reversible)
   1-Arachidonoyl-Sn-Glycero-3-Phosphoethanolamine [boundary] → 1-Arachidonoyl-Sn-Glycero-3-Phosphoethanolamine [extracellular]

1093. Exchange of 1-Dihomo-Linolenoylglycerophosphoethanolamine (20:3, Delta 8, 11, 14)
   1-Dihomo-Linolenoylglycerophosphoethanolamine (20:3, Delta 8, 11, 14) [extracellular] → 1-Dihomo-Linolenoylglycerophosphoethanolamine (20:3, Delta 8, 11, 14) [boundary]

1094. Exchange of 1-Dihomo-Linolenoylglycerophosphoethanolamine (20:3, Delta 8, 11, 14) (reversible)
   1-Dihomo-Linolenoylglycerophosphoethanolamine (20:3, Delta 8, 11, 14) [boundary] → 1-Dihomo-Linolenoylglycerophosphoethanolamine (20:3, Delta 8, 11, 14) [extracellular]

1095. Exchange of 1-Linoleoylglycerophosphoethanolamine (Delta 9, 12)
   1-Linoleoylglycerophosphoethanolamine (Delta 9,12) [extracellular] → 1-Linoleoylglycerophosphoethanolamine (Delta 9,12) [boundary]

1096. Exchange of 1-Linoleoylglycerophosphoethanolamine (Delta 9, 12) (reversible)
   1-Linoleoylglycerophosphoethanolamine (Delta 9,12) [boundary] → 1-Linoleoylglycerophosphoethanolamine (Delta 9,12) [extracellular]

1097. Exchange of Pentadecanoyl Thanolamide (C15:0)
   Pentadecanoyl Thanolamide (C15:0) [extracellular] → Pentadecanoyl Thanolamide (C15:0) [boundary]

1098. Exchange of Pentadecanoyl Thanolamide (C15:0) (reversible)
   Pentadecanoyl Thanolamide (C15:0) [boundary] → Pentadecanoyl Thanolamide (C15:0) [extracellular]

1099. Exchange of 1-Oleoylglycerophosphoethanolamine (Delta 9)
   1-Oleoylglycerophosphoethanolamine (Delta 9) [extracellular] → 1-Oleoylglycerophosphoethanolamine (Delta 9) [boundary]

1100. Exchange of 1-Oleoylglycerophosphoethanolamine (Delta 9) (reversible)
   1-Oleoylglycerophosphoethanolamine (Delta 9) [boundary] → 1-Oleoylglycerophosphoethanolamine (Delta 9) [extracellular]

1101. Exchange of 1-Palmitoylglycerophosphoethanolamine
   1-Palmitoylglycerophosphoethanolamine [extracellular] → 1-Palmitoylglycerophosphoethanolamine [boundary]

1102. Exchange of 1-Palmitoylglycerophosphoethanolamine (reversible)
   1-Palmitoylglycerophosphoethanolamine [boundary] → 1-Palmitoylglycerophosphoethanolamine [extracellular]

1103. Exchange of 1-Stearoylglycerophosphoethanolamine
   1-Stearoylglycerophosphoethanolamine [extracellular] → 1-Stearoylglycerophosphoethanolamine [boundary]

1104. Exchange of 1-Stearoylglycerophosphoethanolamine (reversible)
   1-Stearoylglycerophosphoethanolamine [boundary] → 1-Stearoylglycerophosphoethanolamine [extracellular]

1105. Exchange of Palmitoylethanolamide
   Palmitoylethanolamide [extracellular] → Palmitoylethanolamide [boundary]

1106. Exchange of Palmitoylethanolamide (reversible)
   Palmitoylethanolamide [boundary] → Palmitoylethanolamide [extracellular]

1107. Exchange of Sphingomyelin (D18:0/24:1)
   Sm (D18:0/24:1), Sphingomyelin [extracellular] → Sm (D18:0/24:1), Sphingomyelin [boundary]

1108. Exchange of Sphingomyelin (D18:0/24:1) (reversible)
   Sm (D18:0/24:1), Sphingomyelin [boundary] → Sm (D18:0/24:1), Sphingomyelin [extracellular]

1109. Exchange of Sphingomyelin (D18:1/14:0)
   Sm (D18:1/14:0), Sphingomyelin [extracellular] → Sm (D18:1/14:0), Sphingomyelin [boundary]

1110. Exchange of Sphingomyelin (D18:1/14:0) (reversible)
   Sm (D18:1/14:0), Sphingomyelin [boundary] → Sm (D18:1/14:0), Sphingomyelin [extracellular]

1111. Exchange of Sphingomyelin (D18:1/15:0)
   Sm (D18:1/15:0), Sphingomyelin [extracellular] → Sm (D18:1/15:0), Sphingomyelin [boundary]

1112. Exchange of Sphingomyelin (D18:1/15:0) (reversible)
   Sm (D18:1/15:0), Sphingomyelin [boundary] → Sm (D18:1/15:0), Sphingomyelin [extracellular]

1113. Exchange of Sphingomyelin (D18:1/16:0)
   Sm (D18:1/16:0), Sphingomyelin [extracellular] → Sm (D18:1/16:0), Sphingomyelin [boundary]

1114. Exchange of Sphingomyelin (D18:1/16:0) (reversible)
   Sm (D18:1/16:0), Sphingomyelin [boundary] → Sm (D18:1/16:0), Sphingomyelin [extracellular]

1115. Exchange of Sphingomyelin (D18:1/16:1)
   Sm (D18:1/16:1), Sphingomyelin [extracellular] → Sm (D18:1/16:1), Sphingomyelin [boundary]

1116. Exchange of Sphingomyelin (D18:1/16:1) (reversible)
   Sm (D18:1/16:1), Sphingomyelin [boundary] → Sm (D18:1/16:1), Sphingomyelin [extracellular]

1117. Exchange of Sphingomyelin (D18:1/17:0)
   Sm (D18:1/17:0), Sphingomyelin [extracellular] → Sm (D18:1/17:0), Sphingomyelin [boundary]

1118. Exchange of Sphingomyelin (D18:1/17:0) (reversible)
   Sm (D18:1/17:0), Sphingomyelin [boundary] → Sm (D18:1/17:0), Sphingomyelin [extracellular]

1119. Exchange of Sphingomyelin (D18:1/18:0)
   Sm (D18:1/18:0), Sphingomyelin [extracellular] → Sm (D18:1/18:0), Sphingomyelin [boundary]

1120. Exchange of Sphingomyelin (D18:1/18:0) (reversible)
   Sm (D18:1/18:0), Sphingomyelin [boundary] → Sm (D18:1/18:0), Sphingomyelin [extracellular]

1121. Exchange of Sphingomyelin (D18:1/18:1)
   Sm (D18:1/18:1), Sphingomyelin [extracellular] → Sm (D18:1/18:1), Sphingomyelin [boundary]

1122. Exchange of Sphingomyelin (D18:1/18:1) (reversible)
   Sm (D18:1/18:1), Sphingomyelin [boundary] → Sm (D18:1/18:1), Sphingomyelin [extracellular]

1123. Exchange of Sphingomyelin (D18:1/20:0)
   Sm (D18:1/20:0), Sphingomyelin [extracellular] → Sm (D18:1/20:0), Sphingomyelin [boundary]

1124. Exchange of Sphingomyelin (D18:1/20:0) (reversible)
   Sm (D18:1/20:0), Sphingomyelin [boundary] → Sm (D18:1/20:0), Sphingomyelin [extracellular]

1125. Exchange of Sphingomyelin (D18:1/20:1)
   Sm (D18:1/20:1), Sphingomyelin [extracellular] → Sm (D18:1/20:1), Sphingomyelin [boundary]

1126. Exchange of Sphingomyelin (D18:1/20:1) (reversible)
   Sm (D18:1/20:1), Sphingomyelin [boundary] → Sm (D18:1/20:1), Sphingomyelin [extracellular]

1127. Exchange of Sphingomyelin (D18:1/21:0)
   Sm (D18:1/21:0), Sphingomyelin [extracellular] → Sm (D18:1/21:0), Sphingomyelin [boundary]

1128. Exchange of Sphingomyelin (D18:1/21:0) (reversible)
   Sm (D18:1/21:0), Sphingomyelin [boundary] → Sm (D18:1/21:0), Sphingomyelin [extracellular]

1129. Exchange of Sphingomyelin (D18:1/22:0)
   Sm (D18:1/22:0), Sphingomyelin [extracellular] → Sm (D18:1/22:0), Sphingomyelin [boundary]

1130. Exchange of Sphingomyelin (D18:1/22:0) (reversible)
   Sm (D18:1/22:0), Sphingomyelin [boundary] → Sm (D18:1/22:0), Sphingomyelin [extracellular]

1131. Exchange of Sphingomyelin (D18:1/22:1)
   Sm (D18:1/22:1), Sphingomyelin [extracellular] → Sm (D18:1/22:1), Sphingomyelin [boundary]

1132. Exchange of Sphingomyelin (D18:1/22:1) (reversible)
   Sm (D18:1/22:1), Sphingomyelin [boundary] → Sm (D18:1/22:1), Sphingomyelin [extracellular]

1133. Exchange of Sphingomyelin (D18:1/23:0)
   Sm (D18:1/23:0), Sphingomyelin [extracellular] → Sm (D18:1/23:0), Sphingomyelin [boundary]

1134. Exchange of Sphingomyelin (D18:1/23:0) (reversible)
   Sm (D18:1/23:0), Sphingomyelin [boundary] → Sm (D18:1/23:0), Sphingomyelin [extracellular]

1135. Exchange of Sphingomyelin (D18:0/24:0)
   Sm (D18:0/24:0), Sphingomyelin [extracellular] → Sm (D18:0/24:0), Sphingomyelin [boundary]

1136. Exchange of Sphingomyelin (D18:0/24:0) (reversible)
   Sm (D18:0/24:0), Sphingomyelin [boundary] → Sm (D18:0/24:0), Sphingomyelin [extracellular]

1137. Exchange of Sphingomyelin (D18:0/25:0)
   Sm (D18:0/25:0), Sphingomyelin [extracellular] → Sm (D18:0/25:0), Sphingomyelin [boundary]

1138. Exchange of Sphingomyelin (D18:0/25:0) (reversible)
   Sm (D18:0/25:0), Sphingomyelin [boundary] → Sm (D18:0/25:0), Sphingomyelin [extracellular]

1139. Exchange of Stearoyl Ethanolamide
   Stearoyl Ethanolamide [extracellular] → Stearoyl Ethanolamide [boundary]

1140. Exchange of Stearoyl Ethanolamide (reversible)
   Stearoyl Ethanolamide [boundary] → Stearoyl Ethanolamide [extracellular]

1141. Exchange of C14:0-Ethanolamide, Tetradecanoyl Ethanolamide
   C14:0-Ethanolamide, Tetradecanoyl Ethanolamide [extracellular] → C14:0-Ethanolamide, Tetradecanoyl Ethanolamide [boundary]

1142. Exchange of C14:0-Ethanolamide, Tetradecanoyl Ethanolamide (reversible)
   C14:0-Ethanolamide, Tetradecanoyl Ethanolamide [boundary] → C14:0-Ethanolamide, Tetradecanoyl Ethanolamide [extracellular]

1143. Exchange of Tridecanoyl Thanolamide (C13:0)
   Tridecanoyl Thanolamide (C13:0) [extracellular] → Tridecanoyl Thanolamide (C13:0) [boundary]

1144. Exchange of Tridecanoyl Thanolamide (C13:0) (reversible)
   Tridecanoyl Thanolamide (C13:0) [boundary] → Tridecanoyl Thanolamide (C13:0) [extracellular]

1145. Exchange of Urocanate
   urocanate [extracellular] → urocanate [boundary]

1146. Exchange of Urocanate (reversible)
   urocanate [boundary] → urocanate [extracellular]

1147. Exchange of W-Hydroxyl Arachidonic Acid
   10-HETE [extracellular] → 10-HETE [boundary]

1148. Exchange of W-Hydroxyl Arachidonic Acid (reversible)
   10-HETE [boundary] → 10-HETE [extracellular]

1149. Exchange of 1-Vaccenoyl-Cholesterol, Cholesterol-Ester (18:1, Delta 11)
   1-Vaccenoyl-Cholesterol, Cholesterol-Ester (18:1, Delta 11) [extracellular] → 1-Vaccenoyl-Cholesterol, Cholesterol-Ester (18:1, Delta 11) [boundary]

1150. Exchange of 1-Vaccenoyl-Cholesterol, Cholesterol-Ester (18:1, Delta 11) (reversible)
   1-Vaccenoyl-Cholesterol, Cholesterol-Ester (18:1, Delta 11) [boundary] → 1-Vaccenoyl-Cholesterol, Cholesterol-Ester (18:1, Delta 11) [extracellular]

1151. Exchange of 1-Linoleoyl-Cholesterol, Cholesterol-Ester (18:2, Delta 9, 12)
   1-Linoleoyl-Cholesterol, Cholesterol-Ester (18:2, Delta 9, 12) [extracellular] → 1-Linoleoyl-Cholesterol, Cholesterol-Ester (18:2, Delta 9, 12) [boundary]

1152. Exchange of 1-Linoleoyl-Cholesterol, Cholesterol-Ester (18:2, Delta 9, 12) (reversible)
   1-Linoleoyl-Cholesterol, Cholesterol-Ester (18:2, Delta 9, 12) [boundary] → 1-Linoleoyl-Cholesterol, Cholesterol-Ester (18:2, Delta 9, 12) [extracellular]

1153. Exchange of 1-Gamma-Linolenoyl-Cholesterol, Cholesterol-Ester (18:3, Delta 6, 9, 12)
   1-Gamma-Linolenoyl-Cholesterol, Cholesterol-Ester (18:3, Delta 6, 9, 12) [extracellular] → 1-Gamma-Linolenoyl-Cholesterol, Cholesterol-Ester (18:3, Delta 6, 9, 12) [boundary]

1154. Exchange of 1-Gamma-Linolenoyl-Cholesterol, Cholesterol-Ester (18:3, Delta 6, 9, 12) (reversible)
   1-Gamma-Linolenoyl-Cholesterol, Cholesterol-Ester (18:3, Delta 6, 9, 12) [boundary] → 1-Gamma-Linolenoyl-Cholesterol, Cholesterol-Ester (18:3, Delta 6, 9, 12) [extracellular]

1155. Exchange of Cholesteryl Arachidonate, Cholesterol-Ester (20:4, Delta 5, 8, 11, 14)
   Cholesteryl Arachidonate, Cholesterol-Ester (20:4, Delta 5,8,11,14) [extracellular] → Cholesteryl Arachidonate, Cholesterol-Ester (20:4, Delta 5,8,11,14) [boundary]

1156. Exchange of Cholesteryl Arachidonate, Cholesterol-Ester (20:4, Delta 5, 8, 11, 14) (reversible)
   Cholesteryl Arachidonate, Cholesterol-Ester (20:4, Delta 5,8,11,14) [boundary] → Cholesteryl Arachidonate, Cholesterol-Ester (20:4, Delta 5,8,11,14) [extracellular]

1157. Exchange of 1-Timnodnoyl-Cholesterol, Cholesterol-Ester (20:5, Delta 5, 8, 11, 14, 17)
   1-Timnodnoyl-Cholesterol, Cholesterol-Ester (20:5, Delta 5,8,11,14,17) [extracellular] → 1-Timnodnoyl-Cholesterol, Cholesterol-Ester (20:5, Delta 5,8,11,14,17) [boundary]

1158. Exchange of 1-Timnodnoyl-Cholesterol, Cholesterol-Ester (20:5, Delta 5, 8, 11, 14, 17) (reversible)
   1-Timnodnoyl-Cholesterol, Cholesterol-Ester (20:5, Delta 5,8,11,14,17) [boundary] → 1-Timnodnoyl-Cholesterol, Cholesterol-Ester (20:5, Delta 5,8,11,14,17) [extracellular]

1159. Exchange of Cholesteryl Docosahexanoate, Cholesterol-Ester (22:6, Delta 4, 7, 10, 13, 16, 19)
   Cholesteryl Docosahexanoate, Cholesterol-Ester (22:6, Delta 4,7,10,13,16,19) [extracellular] → Cholesteryl Docosahexanoate, Cholesterol-Ester (22:6, Delta 4,7,10,13,16,19) [boundary]

1160. Exchange of Cholesteryl Docosahexanoate, Cholesterol-Ester (22:6, Delta 4, 7, 10, 13, 16, 19) (reversible)
   Cholesteryl Docosahexanoate, Cholesterol-Ester (22:6, Delta 4,7,10,13,16,19) [boundary] → Cholesteryl Docosahexanoate, Cholesterol-Ester (22:6, Delta 4,7,10,13,16,19) [extracellular]

1161. Exchange of 11-Cis-Eicosenoate
   cis-gondoic acid [extracellular] → cis-gondoic acid [boundary]

1162. Exchange of 11-Cis-Eicosenoate (reversible)
   cis-gondoic acid [boundary] → cis-gondoic acid [extracellular]

1163. Exchange of Laurate
   lauric acid [extracellular] → lauric acid [boundary]

1164. Exchange of Laurate (reversible)
   lauric acid [boundary] → lauric acid [extracellular]

1165. Exchange of Tetradecenoate (N-C14:1)
   (9E)-tetradecenoic acid [extracellular] → (9E)-tetradecenoic acid [boundary]

1166. Exchange of Tetradecenoate (N-C14:1) (reversible)
   (9E)-tetradecenoic acid [boundary] → (9E)-tetradecenoic acid [extracellular]

1167. Exchange of Hippurate (Benzoylglycinate)
   hippurate [extracellular] → hippurate [boundary]

1168. Exchange of Hippurate (Benzoylglycinate)  (reversible)
   hippurate [boundary] → hippurate [extracellular]

1169. P-Cresol Exchange
   P-Cresol [extracellular] → P-Cresol [boundary]

1170. P-Cresol Exchange (reversible)
   P-Cresol [boundary] → P-Cresol [extracellular]

1171. Exchange of Sphingomyelin
   SM pool [extracellular] → SM pool [boundary]

1172. Exchange of Sphingomyelin (reversible)
   SM pool [boundary] → SM pool [extracellular]

1173. Exchange of N-Acetylgalactosamine
   N-acetylgalactosamine [extracellular] → N-acetylgalactosamine [boundary]

1174. Exchange of N-Acetylgalactosamine  (reversible)
   N-acetylgalactosamine [boundary] → N-acetylgalactosamine [extracellular]

1175. Exchange of N-Acetylneuraminate
   N-acetylneuraminate [extracellular] → N-acetylneuraminate [boundary]

1176. Exchange of N-Acetylneuraminate  (reversible)
   N-acetylneuraminate [boundary] → N-acetylneuraminate [extracellular]

1177. Exchange of Phosphatidate
   phosphatidate-LD-TAG pool [extracellular] → phosphatidate-LD-TAG pool [boundary]

1178. Exchange of Phosphatidate (reversible)
   phosphatidate-LD-TAG pool [boundary] → phosphatidate-LD-TAG pool [extracellular]

1179. Exchange of 2-Oxobutanoate
   2-oxobutyrate [extracellular] → 2-oxobutyrate [boundary]

1180. Exchange of 2-Oxobutanoate (reversible)
   2-oxobutyrate [boundary] → 2-oxobutyrate [extracellular]

1181. Exchange of 1, 4-Butanediammonium
   putrescine [extracellular] → putrescine [boundary]

1182. Exchange of 1, 4-Butanediammonium (reversible)
   putrescine [boundary] → putrescine [extracellular]

1183. Exchange of Spermidine
   spermidine [extracellular] → spermidine [boundary]

1184. Exchange of Spermidine (reversible)
   spermidine [boundary] → spermidine [extracellular]

1185. Exchange of Phenylpyruvate
   phenylpyruvate [extracellular] → phenylpyruvate [boundary]

1186. Exchange of Phenylpyruvate (reversible)
   phenylpyruvate [boundary] → phenylpyruvate [extracellular]

1187. 2-Hydroxyphenylacetate
   2-hydroxyphenylacetate [extracellular] → 2-hydroxyphenylacetate [boundary]

1188. 2-Hydroxyphenylacetate (reversible)
   2-hydroxyphenylacetate [boundary] → 2-hydroxyphenylacetate [extracellular]

1189. Exchange of 18R-Hydroxy-5Z,8Z,11Z,14Z,16E-Eicosapentaenoic Acid
   (18R)-HEPE [extracellular] → (18R)-HEPE [boundary]

1190. Exchange of 18R-Hydroxy-5Z,8Z,11Z,14Z,16E-Eicosapentaenoic Acid (reversible)
   (18R)-HEPE [boundary] → (18R)-HEPE [extracellular]

1191. Exchange of (+-)-5-Hydroxy-6E,8Z,11Z,14Z,17Z-Eicosapentaenoic Acid
   5(S)-HEPE [extracellular] → 5(S)-HEPE [boundary]

1192. Exchange of (+-)-5-Hydroxy-6E,8Z,11Z,14Z,17Z-Eicosapentaenoic Acid (reversible)
   5(S)-HEPE [boundary] → 5(S)-HEPE [extracellular]

1193. Exchange of 5,15-Dihydroxyeicosatetraenoic Acid
   5,15-DiHETE [extracellular] → 5,15-DiHETE [boundary]

1194. Exchange of 5,15-Dihydroxyeicosatetraenoic Acid (reversible)
   5,15-DiHETE [boundary] → 5,15-DiHETE [extracellular]

1195. Exchange of 15-Deoxy-Prostaglandin J2
   15-deoxy-prostaglandin J2 [extracellular] → 15-deoxy-prostaglandin J2 [boundary]

1196. Exchange of 15-Deoxy-Prostaglandin J2 (reversible)
   15-deoxy-prostaglandin J2 [boundary] → 15-deoxy-prostaglandin J2 [extracellular]

1197. Exchange of 11-Dehydrothromboxane B2
   11-dehydro-thromboxane B2 [extracellular] → 11-dehydro-thromboxane B2 [boundary]

1198. Exchange of 11-Dehydrothromboxane B2 (reversible)
   11-dehydro-thromboxane B2 [boundary] → 11-dehydro-thromboxane B2 [extracellular]

1199. Exchange of Tryptamine
   tryptamine [extracellular] → tryptamine [boundary]

1200. Exchange of Tryptamine (reversible)
   tryptamine [boundary] → tryptamine [extracellular]

1201. Exchange of N-Methylsalsolinol
   N-methylsalsolinol [extracellular] → N-methylsalsolinol [boundary]

1202. Exchange of N-Methylsalsolinol (reversible)
   N-methylsalsolinol [boundary] → N-methylsalsolinol [extracellular]

1203. Exchange of Sphingosine
   sphingosine [extracellular] → sphingosine [boundary]

1204. Exchange of Sphingosine (reversible)
   sphingosine [boundary] → sphingosine [extracellular]

1205. Exchange of Trans-Hexadec-2-Enoyl Carnitine
   hexadecenoylcarnitine(9) [extracellular] → hexadecenoylcarnitine(9) [boundary]

1206. Exchange of Trans-Hexadec-2-Enoyl Carnitine (reversible)
   hexadecenoylcarnitine(9) [boundary] → hexadecenoylcarnitine(9) [extracellular]

1207. Exchange of 5,10-Methylenetetrahydrofolate
   5,10-methylene-THF [extracellular] → 5,10-methylene-THF [boundary]

1208. Exchange of 5,10-Methylenetetrahydrofolate (reversible)
   5,10-methylene-THF [boundary] → 5,10-methylene-THF [extracellular]

1209. Exchange of Protoporphyrin
   protoporphyrin [extracellular] → protoporphyrin [boundary]

1210. Exchange of Protoporphyrin (reversible)
   protoporphyrin [boundary] → protoporphyrin [extracellular]

1211. Exchange of Quinonoid Dihydrobiopterin
   quinonoid dihydrobiopterin [extracellular] → quinonoid dihydrobiopterin [boundary]

1212. Exchange of Quinonoid Dihydrobiopterin (reversible)
   quinonoid dihydrobiopterin [boundary] → quinonoid dihydrobiopterin [extracellular]

1213. Exchange of Selenomethionine
   selenomethionine [extracellular] → selenomethionine [boundary]

1214. Exchange of Selenomethionine (reversible)
   selenomethionine [boundary] → selenomethionine [extracellular]

1215. Exchange of N(1)-Acetylspermidine
   N1-acetylspermidine [extracellular] → N1-acetylspermidine [boundary]

1216. Exchange of N(1)-Acetylspermidine (reversible)
   N1-acetylspermidine [boundary] → N1-acetylspermidine [extracellular]

1217. Exchange of Calcitriol
   calcitriol [extracellular] → calcitriol [boundary]

1218. Exchange of Calcitriol (reversible)
   calcitriol [boundary] → calcitriol [extracellular]

1219. Exchange of Cocaine
   cocaine [extracellular] → cocaine [boundary]

1220. Exchange of Cocaine (reversible)
   cocaine [boundary] → cocaine [extracellular]

1221. Exchange of Dopamine 4-O-Glucuronide
   Dopamine-4-O-Glucuronide [extracellular] → Dopamine-4-O-Glucuronide [boundary]

1222. Exchange of Dopamine 4-O-Glucuronide  (reversible)
   Dopamine-4-O-Glucuronide [boundary] → Dopamine-4-O-Glucuronide [extracellular]

1223. Exchange of Dopamine 3-O-Glucuronide
   Dopamine-3-O-Glucuronide [extracellular] → Dopamine-3-O-Glucuronide [boundary]

1224. Exchange of Dopamine 3-O-Glucuronide  (reversible)
   Dopamine-3-O-Glucuronide [boundary] → Dopamine-3-O-Glucuronide [extracellular]

1225. Exchange/Demand Reaction
   glucosylceramide pool [extracellular] → glucosylceramide pool [boundary]

1226. Exchange/Demand Reaction (reversible)
   glucosylceramide pool [boundary] → glucosylceramide pool [extracellular]

1227. Exchange/Demand Reaction
   GM3 [extracellular] → GM3 [boundary]

1228. Exchange/Demand Reaction (reversible)
   GM3 [boundary] → GM3 [extracellular]

1229. Exchange of Gd2
   GD2 [extracellular] → GD2 [boundary]

1230. Exchange of Gd2  (reversible)
   GD2 [boundary] → GD2 [extracellular]

1231. Exchange of Gd1A
   GD1a [extracellular] → GD1a [boundary]

1232. Exchange of Gd1A (reversible)
   GD1a [boundary] → GD1a [extracellular]

1233. exchange reaction for 3-hydroxy pravastatin in portal blood
   3'-S-hydroxy-pravastatin [extracellular] → 3'-S-hydroxy-pravastatin [boundary]

1234. exchange reaction for 3-hydroxy pravastatin in portal blood (reversible)
   3'-S-hydroxy-pravastatin [boundary] → 3'-S-hydroxy-pravastatin [extracellular]

1235. exchange reaction for acetaminophen in small intestinal lumen
   acetaminophen/paracetamol [extracellular] → acetaminophen/paracetamol [boundary]

1236. exchange reaction for acetaminophen in small intestinal lumen (reversible)
   acetaminophen/paracetamol [boundary] → acetaminophen/paracetamol [extracellular]

1237. exchange reaction for allopurinol in intestinal lumen
   allopurinol [extracellular] → allopurinol [boundary]

1238. exchange reaction for allopurinol in intestinal lumen (reversible)
   allopurinol [boundary] → allopurinol [extracellular]

1239. exchange reaction for atorvastatin in intestinal lumen
   atorvastatin-acid [extracellular] → atorvastatin-acid [boundary]

1240. exchange reaction for atorvastatin in intestinal lumen (reversible)
   atorvastatin-acid [boundary] → atorvastatin-acid [extracellular]

1241. exchange reaction for fluvastatin in intestinal lumen
   fluvastatin [extracellular] → fluvastatin [boundary]

1242. exchange reaction for fluvastatin in intestinal lumen (reversible)
   fluvastatin [boundary] → fluvastatin [extracellular]

1243. exchange reaction for ibuprofen_R in intestinal lumen
   ibuprofen-R [extracellular] → ibuprofen-R [boundary]

1244. exchange reaction for ibuprofen_R in intestinal lumen (reversible)
   ibuprofen-R [boundary] → ibuprofen-R [extracellular]

1245. exchange reaction for acetaminophen-sulphate in hepatic vein
   sulphate-conjugate-acetaminophen [extracellular] → sulphate-conjugate-acetaminophen [boundary]

1246. exchange reaction for acetaminophen-sulphate in hepatic vein (reversible)
   sulphate-conjugate-acetaminophen [boundary] → sulphate-conjugate-acetaminophen [extracellular]

1247. EX_M02956[e]
   TAG-chylomicron pool [extracellular] → TAG-chylomicron pool [boundary]

1248. EX_M02956[e] (reversible)
   TAG-chylomicron pool [boundary] → TAG-chylomicron pool [extracellular]

1249. EX_M00234[e]
   1,2-diacylglycerol-chylomicron pool [extracellular] → 1,2-diacylglycerol-chylomicron pool [boundary]

1250. EX_M00234[e] (reversible)
   1,2-diacylglycerol-chylomicron pool [boundary] → 1,2-diacylglycerol-chylomicron pool [extracellular]

1251. EX_M01807[e]
   fatty acid-chylomicron pool [extracellular] → fatty acid-chylomicron pool [boundary]

1252. EX_M01807[e] (reversible)
   fatty acid-chylomicron pool [boundary] → fatty acid-chylomicron pool [extracellular]

1253. EX_M00503[e]
   1-acylglycerol-chylomicron pool [extracellular] → 1-acylglycerol-chylomicron pool [boundary]

1254. EX_M00503[e] (reversible)
   1-acylglycerol-chylomicron pool [boundary] → 1-acylglycerol-chylomicron pool [extracellular]

1255. EX_M00510[e]
   1-acylglycerol-VLDL pool [extracellular] → 1-acylglycerol-VLDL pool [boundary]

1256. EX_M00510[e] (reversible)
   1-acylglycerol-VLDL pool [boundary] → 1-acylglycerol-VLDL pool [extracellular]

1257. EX_M00003[e]
   (10Z)-heptadecenoic acid [extracellular] → (10Z)-heptadecenoic acid [boundary]

1258. EX_M00003[e] (reversible)
   (10Z)-heptadecenoic acid [boundary] → (10Z)-heptadecenoic acid [extracellular]

1259. EX_M00008[e]
   (11Z,14Z)-eicosadienoic acid [extracellular] → (11Z,14Z)-eicosadienoic acid [boundary]

1260. EX_M00008[e] (reversible)
   (11Z,14Z)-eicosadienoic acid [boundary] → (11Z,14Z)-eicosadienoic acid [extracellular]

1261. EX_M00010[e]
   (11Z,14Z,17Z)-eicosatrienoic acid [extracellular] → (11Z,14Z,17Z)-eicosatrienoic acid [boundary]

1262. EX_M00010[e] (reversible)
   (11Z,14Z,17Z)-eicosatrienoic acid [boundary] → (11Z,14Z,17Z)-eicosatrienoic acid [extracellular]

1263. EX_M00017[e]
   (13Z)-eicosenoic acid [extracellular] → (13Z)-eicosenoic acid [boundary]

1264. EX_M00017[e] (reversible)
   (13Z)-eicosenoic acid [boundary] → (13Z)-eicosenoic acid [extracellular]

1265. EX_M00019[e]
   (13Z)-octadecenoic acid [extracellular] → (13Z)-octadecenoic acid [boundary]

1266. EX_M00019[e] (reversible)
   (13Z)-octadecenoic acid [boundary] → (13Z)-octadecenoic acid [extracellular]

1267. EX_M00021[e]
   (13Z,16Z)-docosadienoic acid [extracellular] → (13Z,16Z)-docosadienoic acid [boundary]

1268. EX_M00021[e] (reversible)
   (13Z,16Z)-docosadienoic acid [boundary] → (13Z,16Z)-docosadienoic acid [extracellular]

1269. EX_M00115[e]
   (7Z)-octadecenoic acid [extracellular] → (7Z)-octadecenoic acid [boundary]

1270. EX_M00115[e] (reversible)
   (7Z)-octadecenoic acid [boundary] → (7Z)-octadecenoic acid [extracellular]

1271. EX_M00117[e]
   (7Z)-tetradecenoic acid [extracellular] → (7Z)-tetradecenoic acid [boundary]

1272. EX_M00117[e] (reversible)
   (7Z)-tetradecenoic acid [boundary] → (7Z)-tetradecenoic acid [extracellular]

1273. EX_M00260[e]
   10,13,16,19-docosatetraenoic acid [extracellular] → 10,13,16,19-docosatetraenoic acid [boundary]

1274. EX_M00260[e] (reversible)
   10,13,16,19-docosatetraenoic acid [boundary] → 10,13,16,19-docosatetraenoic acid [extracellular]

1275. EX_M00265[e]
   10,13,16-docosatriynoic acid [extracellular] → 10,13,16-docosatriynoic acid [boundary]

1276. EX_M00265[e] (reversible)
   10,13,16-docosatriynoic acid [boundary] → 10,13,16-docosatriynoic acid [extracellular]

1277. EX_M00315[e]
   12,15,18,21-tetracosatetraenoic acid [extracellular] → 12,15,18,21-tetracosatetraenoic acid [boundary]

1278. EX_M00315[e] (reversible)
   12,15,18,21-tetracosatetraenoic acid [boundary] → 12,15,18,21-tetracosatetraenoic acid [extracellular]

1279. EX_M00341[e]
   13,16,19-docosatrienoic acid [extracellular] → 13,16,19-docosatrienoic acid [boundary]

1280. EX_M00341[e] (reversible)
   13,16,19-docosatrienoic acid [boundary] → 13,16,19-docosatrienoic acid [extracellular]

1281. EX_M01197[e]
   7-palmitoleic acid [extracellular] → 7-palmitoleic acid [boundary]

1282. EX_M01197[e] (reversible)
   7-palmitoleic acid [boundary] → 7-palmitoleic acid [extracellular]

1283. EX_M01207[e]
   8,11-eicosadienoic acid [extracellular] → 8,11-eicosadienoic acid [boundary]

1284. EX_M01207[e] (reversible)
   8,11-eicosadienoic acid [boundary] → 8,11-eicosadienoic acid [extracellular]

1285. EX_M01235[e]
   9-eicosenoic acid [extracellular] → 9-eicosenoic acid [boundary]

1286. EX_M01235[e] (reversible)
   9-eicosenoic acid [boundary] → 9-eicosenoic acid [extracellular]

1287. EX_M01238[e]
   9-heptadecylenic acid [extracellular] → 9-heptadecylenic acid [boundary]

1288. EX_M01238[e] (reversible)
   9-heptadecylenic acid [boundary] → 9-heptadecylenic acid [extracellular]

1289. EX_M01582[e]
   cis-cetoleic acid [extracellular] → cis-cetoleic acid [boundary]

1290. EX_M01582[e] (reversible)
   cis-cetoleic acid [boundary] → cis-cetoleic acid [extracellular]

1291. EX_M02053[e]
   henicosanoic acid [extracellular] → henicosanoic acid [boundary]

1292. EX_M02053[e] (reversible)
   henicosanoic acid [boundary] → henicosanoic acid [extracellular]

1293. EX_M02457[e]
   mead acid [extracellular] → mead acid [boundary]

1294. EX_M02457[e] (reversible)
   mead acid [boundary] → mead acid [extracellular]

1295. EX_M02613[e]
   nonadecylic acid [extracellular] → nonadecylic acid [boundary]

1296. EX_M02613[e] (reversible)
   nonadecylic acid [boundary] → nonadecylic acid [extracellular]

1297. EX_M02745[e]
   physeteric acid [extracellular] → physeteric acid [boundary]

1298. EX_M02745[e] (reversible)
   physeteric acid [boundary] → physeteric acid [extracellular]

1299. EX_M03045[e]
   tricosanoic acid [extracellular] → tricosanoic acid [boundary]

1300. EX_M03045[e] (reversible)
   tricosanoic acid [boundary] → tricosanoic acid [extracellular]

1301. EX_M03051[e]
   tridecylic acid [extracellular] → tridecylic acid [boundary]

1302. EX_M03051[e] (reversible)
   tridecylic acid [boundary] → tridecylic acid [extracellular]

1303. EX_M03153[e]
   ximenic acid [extracellular] → ximenic acid [boundary]

1304. EX_M03153[e] (reversible)
   ximenic acid [boundary] → ximenic acid [extracellular]

1305. EX_h2co3[e]
   carbonate [extracellular] → carbonate [boundary]

1306. EX_h2co3[e] (reversible)
   carbonate [boundary] → carbonate [extracellular]

1307. EX_M02446[e]
   maltoheptaose [extracellular] → maltoheptaose [boundary]

1308. EX_M02446[e] (reversible)
   maltoheptaose [boundary] → maltoheptaose [extracellular]

1309. EX_M02447[e]
   maltohexaose [extracellular] → maltohexaose [boundary]

1310. EX_M02447[e] (reversible)
   maltohexaose [boundary] → maltohexaose [extracellular]

1311. EX_M02449[e]
   maltopentaose [extracellular] → maltopentaose [boundary]

1312. EX_M02449[e] (reversible)
   maltopentaose [boundary] → maltopentaose [extracellular]

1313. EX_M02451[e]
   maltotetraose [extracellular] → maltotetraose [boundary]

1314. EX_M02451[e] (reversible)
   maltotetraose [boundary] → maltotetraose [extracellular]

1315. EX_M02035[e]
   guanidine [extracellular] → guanidine [boundary]

1316. EX_M02035[e] (reversible)
   guanidine [boundary] → guanidine [extracellular]

1317. EX_M02467[e]
   metformin [extracellular] → metformin [boundary]

1318. EX_M02467[e] (reversible)
   metformin [boundary] → metformin [extracellular]

1319. HMR_10011
   fatty acid-LD-PE pool [extracellular] → fatty acid-LD-PE pool [boundary]

1320. (reversible)
   fatty acid-LD-PE pool [boundary] → fatty acid-LD-PE pool [extracellular]